One subsystem of output_pathwaytools_ec042 (PaulineGHG/aucomana), a genome-scale metabolic model of an organism or community that the file does not name: 5 reactions and 7 genes.

reaction | equation | compartment | EC | gene rule | PMID
diacylglycerol kinase | ATP + a 1,2-diacyl-sn-glycerol => a 1,2-diacyl-sn-glycerol 3-phosphate + ADP + H+ | cytosol | - | EC042_4411 | -
phosphatidate cytidylyltransferase | H+ + CTP + a 1,2-diacyl-sn-glycerol 3-phosphate => a CDP-diacylglycerol + diphosphate | cytosol | - | EC042_0173 | -
CDP-diacylglycerol--glycerol-3-phosphate 3-phosphatidyltransferase | a CDP-diacylglycerol + sn-glycerol 3-phosphate => CMP + 1-(3-sn-phosphatidyl)-sn-glycerol 3-phosphate + H+ | cytosol | - | EC042_2073 | -
phosphatidylglycerophosphatase B | 1-(3-sn-phosphatidyl)-sn-glycerol 3-phosphate + H2O => an L-1-phosphatidyl-sn-glycerol + phosphate | cytosol | - | (EC042_1403) or (EC042_0453) | -
UTP--glucose-1-phosphate uridylyltransferase | α-D-glucopyranose 1-phosphate + H+ + UTP <=> UDP-α-D-glucose + diphosphate | cytosol | - | (EC042_1291) or (EC042_2279) | -

Genes: EC042_0173, EC042_4411, EC042_1291, EC042_2279, EC042_1403, EC042_0453, EC042_2073

Subsystem: type I lipoteichoic acid biosynthesis (S. aureus)